protein (wtscott31/megasphaera-mjr8396c-gem): purine nucleobases degradation II (anaerobic)
Organism: Bifidobacterium adolescentis
9 reactions and 6 genes.

1. acetyl-CoA:phosphate acetyltransferase (rxn00173_c0), EC 2.3.1.8
   Phosphate + Acetyl-CoA <=> CoA + Acetylphosphate  (cytosol)
   Genes: WP_038444392.1

2. ATP:acetate phosphotransferase (rxn00225_c0), EC 2.7.2.1
   ATP + Acetate <=> ADP + Acetylphosphate  (cytosol)
   Genes: WP_038444274.1 or WP_038444394.1

3. 5,10-methylenetetrahydrofolate:NADP+ oxidoreductase (rxn00907_c0), EC 1.5.1.5
   NADP + 5-10-Methylenetetrahydrofolate <=> NADPH + 5-10-Methenyltetrahydrofolate  (cytosol)
   Genes: WP_021913626.1

4. 5,10-Methenyltetrahydrofolate 5-hydrolase(decyclizing) (rxn01211_c0), EC 3.5.4.9
   H2O + 5-10-Methenyltetrahydrofolate <=> H+ + 10-Formyltetrahydrofolate  (cytosol)
   Genes: WP_021913626.1

5. ATP:propanoate phosphotransferase (rxn00985_c0), EC 2.7.2.15, 2.7.2.1
   ATP + Propionate <=> ADP + Propionyl phosphate  (cytosol)
   Genes: WP_038444274.1 or WP_038444394.1

6. 2-iminopropanoate deaminase (rxn44493_c0), EC 3.5.99.10
   H2O + 2-iminiopropanoate => Pyruvate + NH3  (cytosol)

7. L-serine ammonia-lyase (rxn00165_c0), EC 4.3.1.19
   L-Serine => Pyruvate + NH3  (cytosol)
   Genes: WP_038445225.1

8. 5,10-Methylenetetrahydrofolate:glycine hydroxymethyltransferase (rxn00692_c0), EC 2.1.2.1
   H2O + Glycine + 5-10-Methylenetetrahydrofolate <=> L-Serine + Tetrahydrofolate  (cytosol)
   Genes: WP_038444527.1

9. 5,10-methylenetetrahydromethanopterin:glycine hydroxymethyltransferase (rxn15964_c0), EC 2.1.2.1
   L-Serine + H4MPT => H2O + Glycine + 5,10-Methylenetetrahydromethanopterin  (cytosol)
   Genes: WP_038444527.1 Closed in the default model.

Genes: WP_038445225.1, WP_038444392.1, WP_038444274.1, WP_038444394.1, WP_038444527.1, WP_021913626.1